1283.980 (emmamglass/PATHGENN): Porphyrin and chlorophyll metabolism
Organism: Staphylococcus haemolyticus
21 reactions and 28 genes.
The model file names no subsystems; reactions are grouped by the subsystem or pathway that their identifiers have in BiGG, VMH, KEGG or MetaCyc, so a group may be only a fragment of its pathway.
The model names genes by KEGG entries, such as cst:CLOST_0955. These are probably homologs, not this organism's own genes.

1. adenosylcobyric acid synthase (glutamine-hydrolysing) (rxn03540_c), EC 6.3.5.10
   Adenosyl cobyrinate diamide + 4 H2O + 4 ATP + 4 L-Glutamine <=> Adenosylcobyric acid + 4 ADP + 4 Phosphate + 4 L-Glutamate + 4 H+  (cytosol)
   Genes: cst:CLOST_0955

2. (S)-4-Amino-5-oxopentanoate 4,5-aminomutase (rxn38136_c), EC 5.4.3.8
   L-Glutamate1-semialdehyde <=> 5-Aminolevulinate  (cytosol)
   Genes: shh:ShL2_00983 or sha:SH1260

3. 5-Aminolevulinate hydro-lyase(adding 5-aminolevulinate and (rxn28081_c), EC 4.2.1.24
   2 5-Aminolevulinate => 2 H2O + H+ + Porphobilinogen  (cytosol)
   Genes: sha:SH1259

4. (4-[2-carboxyethyl]-3-[carboxymethyl]pyrrol-2-yl)methyltransferase (hydrolysing) (rxn30743_c), EC 2.5.1.61, 4.3.1.8
   4 Porphobilinogen + H2O => 4 NH3 + Hydroxymethylbilane  (cytosol)
   Genes: sha:SH1257

5. Hydroxymethylbilane hydro-lyase(cyclizing) (rxn31104_c), EC 4.2.1.75
   Hydroxymethylbilane <=> H2O + UroporphyrinogenIII  (cytosol)
   Genes: sha:SH1258

6. Uroporphyrinogen Iii Decarboxylase (rxn27432_c), EC 4.1.1.37
   UroporphyrinogenIII + 4 H+ => 4 CO2 + CoproporphyrinogenIII  (cytosol)
   Genes: sha:SH1128

7. Coproporphyrinogen-Iii:S-Adenosyl-L-Methionine Oxidoreductase(Decarboxylating) (rxn32318_c), EC 1.3.98.3, 1.3.99.22
   CoproporphyrinogenIII + 2 S-Adenosyl-L-methionine <=> ProtoporphyrinogenIX + 2 CO2 + 2 L-Methionine + 2 5'-Deoxyadenosine  (cytosol)
   Genes: cbv:U729_50 or bgy:BGLY_3010 or sted:SPTER_21780

8. Protoporphyrinogen Oxidase (Ppox) (rxn31241_c), EC 1.3.3.4
   3 O2 + 2 ProtoporphyrinogenIX <=> 6 H2O + 2 Protoporphyrin  (cytosol)
   Genes: shh:ShL2_01015

9. FCLT (rxn30378_c), EC 4.99.1.1
   Protoporphyrin + Fe2+ <=> Heme + 2 H+  (cytosol)
   Genes: soo:FBF35_02515 or sha:SH1129

10. Heme O Biosynthesis (rxn38143_c), EC 2.5.1.-
   Heme + Farnesyldiphosphate + H2O <=> hemeO + PPi + H+  (cytosol)
   Genes: sha:SH1836

11. Uroporphyrinogen Methyltransferase (rxn35413_c), EC 2.1.1.107
   2 S-Adenosyl-L-methionine + UroporphyrinogenIII <=> Precorrin 2 + 2 S-Adenosyl-homocysteine + H+  (cytosol)
   Genes: sha:SH0653 or sscu:CEP64_00325 or sha:SH0416

12. S-Adenosyl-L-Methionine:Cobalt-Precorrin-5B (C1)-Methyltransferase (rxn07587_c), EC 2.1.1.195
   Cobalt-precorrin 5B + S-Adenosyl-L-methionine <=> Cobalt-precorrin 6 + S-Adenosyl-homocysteine + H+  (cytosol)
   Genes: fpra:CG447_11805 or pth:PTH_0951 or fpr:FP2_02770

13. S-Adenosyl-L-methionine:uroporphyrin-III C-methyltransferase (rxn02774_c), EC 1.3.1.76
   NAD + Precorrin 2 <=> NADH + 2 H+ + Sirohydrochlorin  (cytosol)
   Genes: sha:SH0417

14. Sirohydrochlorin Ferrochelatase (rxn28987_c), EC 4.99.1.4
   Sirohydrochlorin + Fe2+ <=> Siroheme + 2 H+  (cytosol)
   Genes: shh:ShL2_00550 or sha:SH0417

15. Anaerobic Cobalt Chelatase (rxn37661_c), EC 4.99.1.3
   Co2+ + Sirohydrochlorin <=> Cobalt-precorrin 2 + 2 H+  (cytosol)
   Genes: kal:KALB_1452

16. RXN-10642 (rxn35415_c), EC 4.1.1.37
   UroporphyrinogenI + 4 H+ => CoproporphyrinogenI + 4 CO2  (cytosol)
   Genes: sha:SH1128

17. alpha-ribazole 5-phosphate phosphatase (rxn03150_c), EC 3.1.3.73
   alpha-Ribazole 5'-phosphate + H2O => alpha-Ribazole + Phosphate  (cytosol)
   Genes: mye:AB431_19055 or thep:DYI95_010310

18. Hydrogenobyrinic-Acid-A,C-Diamide:Cobalt Cobalt-Ligase (Adp-Forming) (rxn10476_c), EC 6.6.1.2
   Co2+ + Hydrogenobyrinate diamide + H2O + ATP <=> Cob(II)yrinate diamide + ADP + Phosphate + 5 H+  (cytosol)
   Genes: meta:Y590_25770

19. Ferroxidase, Iron Ii:Oxygen Oxidoreductase (rxn31826_c), EC 1.16.3.1
   O2 + 4 H+ + 4 Fe2+ <=> 4 fe3 + 2 H2O  (cytosol)
   Genes: saci:Sinac_7157

20. precorrin-8X methylmutase (rxn04052_c), EC 5.4.1.2, 5.4.99.60
   Cobalt-precorrin 8 <=> Cobyrinate + H+  (cytosol)
   Genes: chon:NIES4102_42590

21. Precorrin 8X 11,12-methylmutase (rxn03512_c), EC 5.4.1.2, 5.4.99.61
   Precorrin 8 + 3 H+ <=> Hydrogenobyrinate  (cytosol)
   Genes: chon:NIES4102_42590